AGORA2 Shigella flexneri K 272: Cholesterol metabolism
Organism: Shigella flexneri K 272
4 reactions and 3 genes.

1. Dimethylallyltranstransferase, EC 2.5.1.1
   Dimethylallyl diphosphate + Isopentenyl diphosphate => Geranyl diphosphate + Diphosphate  (cytosol)
   Genes: SFK272_RS03285 and SFK272_RS19275 and unknown genes
   Rhea 22411; KEGG R01658; MetaNetX MNXR97512

2. Geranyltranstransferase, EC 2.5.1.10
   Geranyl diphosphate + Isopentenyl diphosphate => Farnesyl diphosphate + Diphosphate  (cytosol)
   Genes: unknown gene and SFK272_RS03285 and SFK272_RS19275 and unknown gene
   Rhea 19364; KEGG R02003; MetaNetX MNXR99634

3. Farnesyltranstransferase, EC 2.5.1.29
   Farnesyl diphosphate + Isopentenyl diphosphate => 2-trans,6-trans,10-trans-geranylgeranyl diphosphate(3-) + Diphosphate  (cytosol)
   Genes: SFK272_RS19275
   MetaNetX MNXR55435

4. Farnesyltranstransferase (Trans, Trans, Cis-Geranylgeranyl Diphosphate-Generating), EC 2.5.1.-
   Farnesyl diphosphate + Isopentenyl diphosphate => Diphosphate + trans,trans,cis-Geranylgeranyl diphosphate  (cytosol)
   Genes: SFK272_RS02510
   MetaNetX MNXR99666

Genes: SFK272_RS03285, SFK272_RS19275, SFK272_RS02510